MAG1 (Sahak212/metabolic_models): oleate biosynthesis IV (anaerobic)
Organism: an organism or community that the file does not name
19 reactions and 2 genes.

1. (3R)-3-Hydroxypalmitoyl-[acyl-carrier-protein]:NADP+ oxidoreductase, EC 1.1.1.100
   NADP + R-3-hydroxypalmitoyl-acyl-carrierprotein- ⇌ H+ + NADPH + 3-oxohexadecanoyl-acp  (cytosol)
   Genes: gnl_Prokka_MAG1_2_2258294_2257569
   KEGG R04543; MetaNetX MNXR94946

2. (3R)-3-Hydroxyhexanoyl-[acyl-carrier-protein]:NADP+ oxidoreductase, EC 1.1.1.100
   NADP + D-3-Hydroxyhexanoyl-[acp] ⇌ H+ + NADPH + 3-Oxohexanoyl-[acp]  (cytosol)
   Genes: gnl_Prokka_MAG1_2_2258294_2257569
   KEGG R04953; MetaNetX MNXR94952

3. (3R)-3-Hydroxybutanoyl-[acyl-carrier protein]:NADP+ oxidoreductase, EC 1.1.1.100
   NADP + (R)-3-Hydroxybutanoyl-[acyl-carrier protein] ⇌ H+ + NADPH + Acetoacetyl-ACP  (cytosol)
   Genes: gnl_Prokka_MAG1_2_2258294_2257569
   KEGG R04533; MetaNetX MNXR94951

4. (3R)-3-Hydroxydodecanoyl-[acyl-carrier-protein]:NADP+ oxidoreductase, EC 1.1.1.100
   NADP + D-3-Hydroxydodecanoyl-[acp] ⇌ H+ + NADPH + 3-oxododecanoyl-acp  (cytosol)
   Genes: gnl_Prokka_MAG1_2_2258294_2257569
   KEGG R04964; MetaNetX MNXR94942

5. (3R)-3-Hydroxyoctanoyl-[acyl-carrier-protein]:NADP+ oxidoreductase, EC 1.1.1.100
   NADP + (R)-3-Hydroxyoctanoyl-[acyl-carrier protein] ⇌ H+ + NADPH + 3-oxooctanoyl-acp  (cytosol)
   Genes: gnl_Prokka_MAG1_2_2258294_2257569
   KEGG R04536; MetaNetX MNXR94953

6. (3R)-3-Hydroxytetradecanoyl-[acyl-carrier-protein]:NADP+ oxidoreductase, EC 1.1.1.100
   NADP + HMA ⇌ H+ + NADPH + 3-oxotetradecanoyl-acp  (cytosol)
   Genes: gnl_Prokka_MAG1_2_2258294_2257569
   KEGG R04566; MetaNetX MNXR94944

7. Octanoyl-[acyl-carrier protein]:malonyl-[acyl-carrier-protein] C-acyltransferase (decarboxylating), EC 2.3.1.180
   H+ + Octanoyl-ACP + Malonyl-acyl-carrierprotein- → CO2 + 3-oxodecanoyl-acp + ACP  (cytosol)
   Genes: gnl_Prokka_MAG1_2_892733_891693
   KEGG R04960; MetaNetX MNXR109251

8. (3R)-3-Hydroxydecanoyl-[acyl-carrier-protein]:NADP+ oxidoreductase, EC 1.1.1.100
   H+ + NADPH + 3-oxodecanoyl-acp → NADP + (R)-3-Hydroxydecanoyl-[acyl-carrier protein]  (cytosol)
   Genes: gnl_Prokka_MAG1_2_2258294_2257569
   KEGG R04534; MetaNetX MNXR94941

9. Tetradecanoyl-[acyl-carrier protein]:malonyl-[acyl-carrier-protein] C-acyltransferase (decarboxylating), EC 2.3.1.180
   H+ + Malonyl-acyl-carrierprotein- + Myristoyl-ACP → CO2 + 3-oxohexadecanoyl-acp + ACP  (cytosol)
   Genes: gnl_Prokka_MAG1_2_892733_891693
   KEGG R04968; MetaNetX MNXR109257

10. dodecanoyl-[acyl-carrier-protein]:malonyl-[acyl-carrier-protein] C-acyltransferase (decarboxylating), EC 2.3.1.180
   H+ + Malonyl-acyl-carrierprotein- + Dodecanoyl-ACP → CO2 + 3-oxotetradecanoyl-acp + ACP  (cytosol)
   Genes: gnl_Prokka_MAG1_2_892733_891693
   KEGG R04726; MetaNetX MNXR109082

11. butyryl-[acyl-carrier protein]:malonyl-[acyl-carrier-protein] C-acyltransferase (decarboxylating), EC 2.3.1.180
   H+ + Malonyl-acyl-carrierprotein- + Butyryl-ACP → CO2 + 3-Oxohexanoyl-[acp] + ACP  (cytosol)
   Genes: gnl_Prokka_MAG1_2_892733_891693
   KEGG R04952; MetaNetX MNXR109245

12. Acyl-[acyl-carrier-protein]:malonyl-[acyl-carrier-protein] C-acyltransferase (decarboxylating), EC 2.3.1.180
   H+ + Malonyl-acyl-carrierprotein- + Acetyl-ACP → CO2 + Acetoacetyl-ACP + ACP  (cytosol)
   Genes: gnl_Prokka_MAG1_2_892733_891693
   KEGG R04355; MetaNetX MNXR100912

13. Decanoyl-[acyl-carrier protein]:malonyl-[acyl-carrier-protein] C-acyltransferase (decarboxylating), EC 2.3.1.180
   H+ + Malonyl-acyl-carrierprotein- + Decanoyl-ACP → CO2 + 3-oxododecanoyl-acp + ACP  (cytosol)
   Genes: gnl_Prokka_MAG1_2_892733_891693
   KEGG R04963; MetaNetX MNXR109254

14. hexanoyl-[acyl-carrier protein]:malonyl-[acyl-carrier-protein] C-acyltransferase (decarboxylating), EC 2.3.1.180
   H+ + Malonyl-acyl-carrierprotein- + Hexanoyl-ACP → CO2 + 3-oxooctanoyl-acp + ACP  (cytosol)
   Genes: gnl_Prokka_MAG1_2_892733_891693
   KEGG R04957; MetaNetX MNXR109248

15. 3-oxoacyl-[acyl-carrier-protein] reductase (n-C12:1), EC 1.1.1.100
   H+ + NADPH + 3-oxo-cis-dodec-5-enoyl-[acyl-carrier protein] ⇌ NADP + (R)-3-hydroxy-cis-dodec-5-enoyl-[acyl-carrier protein]  (cytosol)
   Genes: gnl_Prokka_MAG1_2_2258294_2257569

16. 3-oxoacyl-[acyl-carrier-protein] reductase (n-C14:1), EC 1.1.1.100
   H+ + NADPH + 3-oxo-cis-myristol-7-eoyl-[acyl-carrier protein] ⇌ NADP + (R)-3-hydroxy-cis-myristol-7-eoyl-[acyl-carrier protein]  (cytosol)
   Genes: gnl_Prokka_MAG1_2_2258294_2257569

17. 3-oxoacyl-[acyl-carrier-protein] reductase (n-C16:1), EC 1.1.1.100
   H+ + NADPH + 3-oxo-cis-palm-9-eoyl-[acyl-carrier protein] ⇌ NADP + (R)-3-hydroxy-cis-palm-9-eoyl-[acyl-carrier protein]  (cytosol)
   Genes: gnl_Prokka_MAG1_2_2258294_2257569

18. 3-oxoacyl-[acyl-carrier-protein] reductase (n-C18:0), EC 1.1.1.100
   H+ + NADPH + 3-Oxooctadecanoyl-[acyl-carrier protein] ⇌ NADP + R-3-Hydroxyoctadecanoyl-acyl-carrierprotein-  (cytosol)
   Genes: gnl_Prokka_MAG1_2_2258294_2257569

19. 3-oxoacyl-[acyl-carrier-protein] reductase (n-C18:1), EC 1.1.1.100
   H+ + NADPH + 3-oxo-cis-vacc-11-enoyl-[acyl-carrier protein] ⇌ NADP + (R)-3-hydroxy-cis-vacc-11-enoyl-[acyl-carrier protein]  (cytosol)
   Genes: gnl_Prokka_MAG1_2_2258294_2257569